860.14 (emmamglass/ProbioticsAndWomensHealth): Lipopolysaccharide biosynthesis
Organism: Fusobacterium periodonticum
17 reactions and 22 genes.
The model file names no subsystems; reactions are grouped by the subsystem or pathway that their identifiers have in BiGG, VMH, KEGG or MetaCyc, so a group may be only a fragment of its pathway.
Identifiers like fpd:CTM68_02330 are KEGG genes, often of other species, which seem to stand in for this genome's matching genes.

1. 2-Dehydro-3-deoxy-D-octonate-8-phosphate, EC 2.5.1.55, 4.1.2.16
   D-Arabinose5-phosphate + H2O + Phosphoenolpyruvate -> 3-Deoxy-D-manno-octulosonate8-phosphate + Phosphate  (cytosol)
   Genes: fpd:CTM68_02330

2. 3-Deoxy-Manno-Octulosonate-8-Phosphatase, EC 3.1.3.45
   H2O + 3-Deoxy-D-manno-octulosonate8-phosphate -> KDO + Phosphate  (cytosol)
   Genes: fpei:C4N17_02925

3. CTP:3-deoxy-D-manno-octulosonate cytidylyltransferase, EC 2.7.7.38
   CTP + KDO -> CMP-KDO + PPi + H+  (cytosol)
   Genes: fpd:CTM68_02985

4. Cmp-3-Deoxy-D-Manno-Oct-2-Ulosonate:(Kdo)-Lipid Iva 3-Deoxy-D-Manno-Oct-2-Ulosonate Transferase, EC 2.4.99.13
   CMP-KDO + KDO-lipid IV(A) <-> kdo2-lipid iva + CMP + H+  (cytosol)
   Genes: aar:Acear_2170 or aace:A0U92_05830 or hhl:Halha_2401 or hor:Hore_18890

5. LAUROYLACYLTRAN-RXN, EC 2.3.1.-, 2.3.1.241
   kdo2-lipid iva + Dodecanoyl-ACP <-> Lauroyl-KDO2-lipid IV(A) + ACP  (cytosol)
   Genes: fpd:CTM68_08905 or fpd:CTM68_05780

6. Endotoxin Synthesis (myristoyl transferase), EC 2.3.1.-
   kdo2-lipid a + ACP <-> Lauroyl-KDO2-lipid IV(A) + Myristoyl-ACP  (cytosol)
   Genes: btrh:F543_17070

7. (R)-3-Hydroxytetradecanoly-[Acyl-Carrier-Protein]:Udp-N-Acetyl-Glucosamine 3-O-(3-Hydroxytetradecanoyl)Transferase, EC 2.3.1.129
   UDP-N-acetylglucosamine + H+ + HMA <-> UDP-3-O-(beta-hydroxymyristoyl)-N-acetylglucosamine + ACP  (cytosol)
   Genes: fpd:CTM68_01965

8. LpxC deacetylase, EC 3.5.1.108
   H2O + UDP-3-O-(beta-hydroxymyristoyl)-N-acetylglucosamine <-> UDP-3-O-(beta-hydroxymyristoyl)-D-glucosamine + Acetate  (cytosol)
   Genes: fpd:CTM68_01955

9. (3R)-3-Hydroxymyristoyl-[Acyl-Carrier Protein]:Udp-3-O-[(3R)-3-Hydroxymyristoyl]-Alpha-D-Glucosamine N-Acetyltransferase, EC 2.3.1.191
   UDP-2,3-bis(3-hydroxytetradecanoyl)glucosamine + ACP <-> UDP-3-O-(beta-hydroxymyristoyl)-D-glucosamine + HMA  (cytosol)
   Genes: fpd:CTM68_02710

10. Cmp-3-Deoxy-D-Manno-Oct-2-Ulosonate:Lipid Iva 3-Deoxy-D-Manno-Oct-2-Ulosonate Transferase, EC 2.4.99.12
   Lipid IV(A) + CMP-KDO <-> KDO-lipid IV(A) + CMP + H+  (cytosol)
   Genes: aar:Acear_2170 or aace:A0U92_05830 or hhl:Halha_2401 or hor:Hore_18890

11. D-glycero-D-manno-hepose 1-phosphate adenyltransferase, EC 2.7.7.70
   D-Glycero-D-manno-heptose1-phosphate + ATP -> ADP-D-glycero-D-manno-heptose + PPi  (cytosol)
   Genes: fpd:CTM68_00915 or fpd:CTM68_04680

12. ADP-D-glycero-D-manno-heptose 6-epimerase, EC 5.1.3.20
   ADP-D-glycero-D-manno-heptose <-> ADP-L-glycero-D-manno-heptose  (cytosol)
   Genes: fpd:CTM68_07350

13. Udp-2,3-Bis(3-Hydroxytetradecanoyl)Glucosamine:2,3-Bis-(3-Hydroxytetradecanoyl)-Alpha-D-Glucosaminyl-1-Phosphate 2,3-Bis(3-Hydroxytetradecanoyl)-Glucosaminyltransferase, EC 2.4.1.182
   UDP-2,3-bis(3-hydroxytetradecanoyl)glucosamine + Lipid X <-> Lipid A disaccharide + UDP  (cytosol)
   Genes: hmc:HYPMC_2860 or bacc:BRDCF_p905 or fpei:C4N17_06470

14. Lipid-A 4'-Kinase, EC 2.7.1.130
   Lipid A disaccharide + ATP <-> ADP + H+ + Lipid IV(A)  (cytosol)
   Genes: paeu:BN889_03330 or fpd:CTM68_02230

15. sedoheptulose 7-phosphate isomerase, EC 5.3.1.28
   Sedoheptulose7-phosphate <-> D-Glycero-D-manno-heptose7-phosphate  (cytosol)
   Genes: fpd:CTM68_06615

16. D-glycero-D-manno-heptose 7-phosphate kinase, EC 2.7.1.167
   D-Glycero-D-manno-heptose7-phosphate + ATP <-> D-Glycero-D-manno-heptose1-7-bisphosphate + ADP + H+  (cytosol)
   Genes: fpd:CTM68_04680

17. D-glycero-alpha-D-manno-heptose 7-phosphate aldose-ketose-isomerase, EC 5.3.1.28
   Sedoheptulose7-phosphate <-> (5R)-5-[(1R)-1-hydroxy-2-(phosphonatooxy)ethyl]-alpha-D-lyxopyranose  (cytosol)
   Genes: fpd:CTM68_06615